SRR9222442.asm1 (Gibbons-Lab/2021_microbiome_course_data), a genome-scale metabolic model of an organism or community that the file does not name: subsystems with one or two reactions
The model file names no subsystems; reactions are grouped by the subsystem or pathway that their identifiers have in BiGG, VMH, KEGG or MetaCyc, so a group may be only a fragment of its pathway.

Alternate Carbon
- H+ + L-Lactaldehyde + NADPH <-> 1,3-Propanediol + NADP+ in the cytosol. 1,3-propanediol dehydrogenase, encoded by k141_414_76.

Pantothenate and CoA biosynthesis
- 2-Dehydropantoate <-> 3-Methyl-2-oxobutanoate + Formaldehyde in the cytosol. 2-dehydropantoate formaldehyde-lyase (3-methyl-2-oxobutanoate-forming) (EC 2.1.2.11, 4.1.2.12), encoded by k141_110_64.
- Beta-Alanine + ATP + (R)-Pantoate -> AMP + H+ + (R)-Pantothenate + Diphosphate in the cytosol. Pantoate---beta-alanine ligase (EC 6.3.2.1), encoded by k141_110_65.

Ubiquinone and other terpenoid-quinone biosynthesis
- 2-Oxoglutarate + H+ + Isochorismate <-> 2-Succinyl-6-hydroxy-2,4-cyclohexadiene-1-carboxylate + CO2 + Pyruvate in the cytosol. 2 succinyl 6 hydroxy 2 4 cyclohexadiene 1 carboxylate synthase (EC 2.2.1.9, 2.5.1.64, 4.1.1.71, 4.1.3.-, 4.2.99.20), encoded by k141_208_20.
- All-trans-Heptaprenyl diphosphate + Isopentenyl diphosphate -> All-trans-Octaprenyl diphosphate + Diphosphate in the cytosol. R05611, no gene assigned.

Alanine, aspartate and glutamate metabolism
- 2-Oxoglutarate + Beta-Alanine <-> L-Glutamate + Malonate semialdehyde in the cytosol. 3-Aminopropanoate 2-oxoglutarate aminotransferase, encoded by k141_110_56.

Complex Alcohol Metabolism
- (S)-3-Methyl-2-oxopentanoate + H+ -> 2 methylbutyraldehyde + CO2 in the cytosol. 3 Methyl 2 oxopentanoate decarboxylase (EC 4.1.1.72), encoded by k141_681_224.

Benzoate degradation
- CoA + 3-Oxoadipyl-CoA -> Acetyl-CoA + Succinyl-CoA in the cytosol. 3-oxoadipyl-CoA thiolase (EC 2.3.1.16, 2.3.1.174), encoded by k141_85_55.

Urea cycle and metabolism of amino groups
- 4-Aminobutanal + H2O + NADP+ <-> 4-Aminobutanoate + 2 H+ + NADPH in the cytosol. 4-Aminobutyraldehyde:NAD+ oxidoreductase (EC 1.2.1.3), encoded by k141_299_17.

penicillin breakdown
- 6 Aminopenicillanic acid [extracellular space] <-> 6 Aminopenicillanic acid [periplasm]. 6 aminopenicillanic acid transport via outer membrane porin, encoded by k141_681_353.
- Penicillin G C16H18N2O4S [extracellular space] <-> Penicillin G C16H18N2O4S [periplasm]. Penicillin transport via outer membrane porin, encoded by k141_681_353.

PHB byosynthesis
- Acetoacetyl-CoA + H+ + NADPH <-> (R)-3-Hydroxybutyryl-CoA + NADP+ in the cytosol. Acetoacetyl CoA reductase (EC 1.1.1.36), encoded by k141_645_391 or k141_976_2.

Aminosugars metabolism
- N-Acetyl-D-glucosamine 6-phosphate <-> N-Acetyl-D-glucosamine 1-phosphate in the cytosol. Phosphoacetylglucosamine mutase (EC 5.4.2.3), encoded by k141_274_35.

Amino acid metabolism: Valine, Leucine and Isoleucine biosynthesis
- 2-(alpha-Hydroxyethyl)thiamine diphosphate + Pyruvate -> (S)-2-Acetolactate + Thiamine diphosphate in the cytosol. Acetolactate synthase (step 2), encoded by k141_299_79 or k141_681_224.

Alternate Carbon, Butanediol Metabolism
- R Acetoin + CoA + NAD+ -> Acetaldehyde + Acetyl-CoA + H+ + NADH in the cytosol. Acetoin dehydrogenase, encoded by k141_299_81 or k141_811_70.

Vitamins & Cofactor Biosynthesis
- Adenosyl cobinamide + H2O <-> Adenosyl-cobyric acid + 1-Aminopropan-2-ol in the cytosol. MNXR85327 (EC 3.5.1.90), encoded by k141_1016_71.

aminophosphonate metabolism
- 2-Aminoethylphosphonate + Pyruvate -> Phosphonoacetaldehyde + L-Alanine + H+ in the cytosol. 2 aminoethylphosphonate pyruvate transaminase (EC 2.6.1.37), encoded by k141_111_185.
- Phosphonoacetaldehyde + H2O -> Acetaldehyde + Phosphate in the cytosol. Phosphonoacetaldehyde hydrolase (EC 3.11.1.1), encoded by k141_111_185.

Phosphonate and phosphinate metabolism
- 2-Aminoethylphosphonate + Pyruvate <-> L-Alanine + Phosphonoacetaldehyde + H+ in the cytosol. 2 aminoethylphosphonate pyruvate transaminase, no gene assigned.
- H2O + Phosphonoacetaldehyde -> Acetaldehyde + Phosphate in the cytosol. Phosphonoacetaldehyde hydrolase, encoded by k141_111_185.

Coenzymes and prosthetic groups
- 5-amino-1-(5-phospho-D-ribosyl)imidazole + H2O -> 4-Amino-5-hydroxymethyl-2-methylpyrimidine + Glycolaldehyde + 0.5 O2 + Phosphate in the cytosol. 4 amino 5 hydroxymethyl 2 methylpyrimidine synthetase, encoded by k141_57_16.
- Dethiobiotin + 2 Sulfur -> Biotin + Hydrogen sulfide in the cytosol. Biotin synthase (EC 2.8.1.6), encoded by k141_1016_10.

Amino acid metabolism: Cysteine and Methionine metabolism
- O Acetyl L homoserine + Hydrogen sulfide -> Acetate + L-Homocysteine + H+ in the cytosol. O-aceytlhomoserine thiol lyase, encoded by k141_2_152.

IMP Biosynthesis
- 5-amino-1-(5-phospho-D-ribosyl)imidazole + CO2 <-> 5-amino-1-(5-phospho-D-ribosyl)imidazole-4-carboxylate + H+ in the cytosol. Phosphoribosylaminoimidazole carboxylase (EC 4.1.1.21), encoded by k141_183_5 or k141_613_114 or (k141_183_5 and k141_613_115) or (k141_613_114 and k141_613_115).

1 2 Propanediol Catabolism
- H+ + NADH + Propanal <-> NAD+ + 1-Propanol in the cytosol. Alcohol dehydrogenase Propanal (EC 1.1.1.1, 1.1.1.2, 1.1.1.202, 1.1.1.21, 1.1.1.51), encoded by k141_1016_65 or k141_2_142.

Ubiquinone Biosynthesis
- 2-Demethylmenaquinone 8 + S-Adenosyl-L-methionine + H+ -> S-Adenosyl-L-homocysteine + Menaquinol 8 in the cytosol. S-adenosylmethione:2-demthylmenaquinone methyltransferase (menaquinone 8), encoded by k141_85_45.

beta-Alanine metabolism
- L-Carnosine + H2O -> Beta-Alanine + L-Histidine in the cytosol. Nalpha-(beta-alanyl)-L-histidine hydrolase IR, encoded by k141_111_12 or k141_436_50.
- Beta-Alanine + Pyruvate <-> L-Alanine + Malonate semialdehyde in the cytosol. B alanine pyruvate aminotransferase (EC 2.6.1.18), encoded by k141_1016_9.

Cofactor and Prosthetic Group Biosynthesis, Pantothenate and CoA Biosynthesis
- ATP + H+ + Pantetheine 4'-phosphate -> Dephospho-CoA + Diphosphate in the cytosol. ATP:pantetheine-4'-phosphate adenylyltransferase (EC 2.7.7.3), encoded by k141_111_90.

Sulfur metabolism
- Adenosine 5'-phosphosulfate + Reduced thioredoxin -> AMP + 2 H+ + Sulfite + Oxidized thioredoxin in the cytosol. Adenosine 5'-phosphosulfate reductase; (EC 1.8.4.10), encoded by k141_274_133 or k141_613_122.
- Methanethiol + 3 H2O + 3 NADP+ <-> 4 H+ + Methanesulfonate + 3 NADPH in the cytosol. Metanesulfonate reductase  NADPH2 (EC 1.8.2.2), no gene assigned.

Urea cycle/amino group metabolism
- L-Arginine + H2O -> Ornithine + Urea in the cytosol. Arginase (EC 3.5.3.1), encoded by k141_299_36.

ARG transport
- L-Arginine [extracellular space] + Ornithine [cytosol] <-> L-Arginine [cytosol] + Ornithine [extracellular space]. Arginine/ornithine antiporter, encoded by k141_789_11.

Alternate Carbon and Nitrogen source, Ectoine Metabolism
- L-Aspartate 4-semialdehyde + H2O + NADP+ -> L-Aspartate + 2 H+ + NADPH in the cytosol. L aspartate semialdehyde dehydrogenase  NADP, encoded by k141_274_66.

Cell Envelope Biosynthesis, Cellulose Metabolism
- Cellobiose + H2O -> 2 D-Glucose in the periplasm. Beta glucosidase  periplasmic, encoded by k141_871_4.
- H2O [cytosol] + 4 UDPglucose [cytosol] -> Cellulose (n=4 repeating units) [periplasm] + 4 H+ [cytosol] + 4 UDP [cytosol]. Cellulose synthase  UDP forming, encoded by k141_299_28 and k141_299_29 and k141_299_30.

Alternate Carbon and Nitrogen source, Nucleotide Metabolism
- 3-Ureidoisobutyrate + H2O + 2 H+ -> L-3-Amino-isobutanoate + CO2 + Ammonium in the cytosol. Beta ureidopropionase, encoded by k141_927_22.

ROS Detoxification
- 2 Hydrogen peroxide -> 2 H2O + O2 in the cytosol. Catalase (EC 1.11.1.21, 1.11.1.6), encoded by k141_208_13.
- 2 H+ + 2 Superoxide anion -> Hydrogen peroxide + O2 in the cytosol. Superoxide dismutase (EC 1.15.1.1), encoded by k141_645_327 or k141_794_221.

Sulfite metabolism
- Hydrogen cyanide + Thiosulfate -> H+ + Sulfite + Thiocyanate in the cytosol. Cyanide sulfurtransferase (EC 2.8.1.1), encoded by k141_1016_33 or k141_794_104.
- Mercaptopyruvate + Sulfite -> Pyruvate + Thiosulfate in the cytosol. 3-Mercaptopyruvate:Cyanide Sulfurtransferase, no gene assigned.

UTP/CTP de novo Synthesis
- (S)-Dihydroorotate + Menaquinone 6 -> Menaquinol 6 + Orotate in the cytosol. DHORD3 (EC 1.3.3.1), encoded by k141_681_349.

Alternate Carbon, Ascorbate and Aldarate Metabolism
- 2,5-diketo-D-gluconate + H+ + NADPH -> 2-Dehydro-D-gluconate + NADP+ in the cytosol. 2 5 diketo D gluconate reductase, encoded by k141_681_319.

Methionine Salvage
- 2,3-diketo-5-methylthio-1-phosphopentane + H2O -> 1,2-Dihydroxy-5-(methylthio)pent-1-en-3-one + Phosphate in the cytosol. Enolase-phosphatase E1 (EC 3.1.3.77), no gene assigned.

Methane metabolism
- Formate + NAD+ -> CO2 + NADH in the cytosol. Formate dehydrogenase (EC 1.2.1.2), encoded by k141_2_22 or k141_47_53 or k141_681_63 or k141_794_166 or (k141_110_84 and k141_111_152) or (k141_111_152 and k141_47_53) or (k141_111_152 and k141_794_166) or (k141_111_154 and k141_111_155 and k141_111_156 and k141_111_157).

Photosynthesis
- 2 Reduced ferredoxin + H+ + NADP+ <-> 2 Oxidized ferredoxin + NADPH in the cytosol. Ferredoxin---NADP+ reductase (EC 1.18.1.2), encoded by k141_811_68.

Cholesterol metabolism
- Farnesyl diphosphate + Isopentenyl diphosphate -> Geranylgeranyl diphosphate + Diphosphate in the cytosol. Farnesyltranstransferase (EC 2.5.1.29), encoded by k141_274_45 or k141_414_18 or k141_47_149 or k141_662_3.

Membrane Metabolism
- 5 L Glutamyl L alanine -> 5-Oxoproline + L-Alanine in the cytosol. GGLUCT2, no gene assigned.

Putative Transporters
- D-Glucarate [extracellular space] + H+ [extracellular space] -> D-Glucarate [cytosol] + H+ [cytosol]. D-glucarate transport via proton symport, reversible, encoded by k141_794_139.
- 4-Aminobutanoate [cytosol] + L-Glutamate [extracellular space] <-> 4-Aminobutanoate [extracellular space] + L-Glutamate [cytosol]. 4-aminobutyrate/glutamate antiport, encoded by k141_645_319.

Glucan Metabolism
- Beta-1,3/1,4-glucan (Barley, n=4, Glc beta1->3,4 Glc) + 3 H2O -> 4 D-Glucose in the cytosol. Glucan hydrolysis by beta-1,4- and beta-1,3 glucosidase, encoded by k141_180_7 or k141_871_4.
- Beta-1,3/1,4-glucan (Barley, n=6, Glc beta1->3,4 Glc) + 5 H2O -> 6 D-Glucose in the cytosol. Glucan hydrolysis by beta-1,4- and beta-1,3 glucosidase, encoded by k141_180_7 or k141_871_4.

Photorespiration/Glyoxylate Degredation
- Glyoxylate + H+ + NADH + Ammonium -> Glycine + H2O + NAD+ in the cytosol. Gylcine dehydrogenase (deamidating), encoded by k141_500_4.

Calvin cycle/Pentose phosphate pathway
- (R)-S-Lactoylglutathione <-> Reduced glutathione + Methylglyoxal in the cytosol. Glyoxalase I; Ni-dependent (EC 4.4.1.5), encoded by k141_645_334.

Hydrogen production
- H+ + NADPH <-> Hydrogen + NADP+ in the cytosol. Bidirectional [NiFe] Hydrogenase (EC 1.12.1.3, 1.12.1.5), encoded by k141_208_32.

Teichoic acid biosynthesis
- All trans Hexaprenyl diphosphate + Isopentenyl diphosphate -> All-trans-Heptaprenyl diphosphate + Diphosphate in the cytosol. Trans-hexaprenyltranstransferase (EC 2.5.1.-), encoded by k141_274_45.

Tyrosine metabolism
- 2-Hydroxyhepta-2-4-dienedioate <-> 2-Oxohept-3-ene-1,7-dioate in the cytosol. 2-hydroxyhepta-2,4-diene-1,7-dioate isomerase, encoded by k141_681_18.
- 2-Oxohept-3-ene-1,7-dioate + H2O -> 2,4-Dihydroxyhept-2-enedioate in the cytosol. 2-oxo-hept-3-ene-1,7-dioate hydratase (EC 4.2.1.-), no gene assigned.

Citrate cycle (TCA cycle)
- Isocitrate + NAD+ <-> 2-Oxoglutarate + CO2 + NADH in the cytosol. Isocitrate dehydrogenase (NAD) (EC 1.1.1.286, 1.1.1.41), encoded by k141_681_178.

ICIT transport
- H+ [extracellular space] + Isocitrate [extracellular space] -> H+ [cytosol] + Isocitrate [cytosol]. Isocitrate transport inout via proton symport, encoded by k141_47_12.

Fatty acid elongation
- Acetyl-CoA + 20 H+ + 7 Malonyl CoA + 14 NADPH -> 7 CO2 + 8 CoA + 6 H2O + Hexadecanoate (n-C16:0) + 14 NADP+ in the cytosol. B-ketoacyl synthetase (palmitate, n-C16:0) (EC 2.3.1.41, 2.3.1.85), encoded by (k141_681_207 and k141_681_211) or (k141_645_343 and k141_681_207 and k141_681_209 and k141_681_210) or (k141_47_155 and k141_681_207 and k141_681_209 and k141_681_210 and k141_681_211).

Laminarine Metabolism
- H2O + Laminaribiose -> 2 D-Glucose in the cytosol. Laminaribiase, encoded by k141_180_7 or k141_871_4.

Mannan Metabolism
- H2O + Mannotriose (beta-1,4) -> D-Mannose + Mannobiose (beta-1,4) in the cytosol. Mannase, no gene assigned.
- H2O + Mannobiose (beta-1,4) -> 2 D-Mannose in the cytosol. Mannase, no gene assigned.

Cofactor and Prosthetic Group Biosynthesis, Terpenoid backbone biosynthesis
- 2-C-methyl-D-erythritol 4-phosphate + CTP + H+ -> 4-(cytidine 5'-diphospho)-2-C-methyl-D-erythritol + Diphosphate in the cytosol. 2-C-methyl-D-erythritol 4-phosphate cytidylyltransferase, encoded by k141_357_2 or k141_613_186.

Cofactor biosynthesis: Folate biosynthesis
- 2 H+ + 5,10-Methylenetetrahydrofolate + NADPH -> 5-Methyltetrahydrofolate + NADP+ in the cytosol. 5, 10 methylenetetrahydrofolate reductase NADPH (EC 1.5.1.20), encoded by k141_2_184.

Nicotinate and nicotinamide metabolism
- H+ + Nicotinate + 5-Phospho-alpha-D-ribose 1-diphosphate <-> Nicotinate D-ribonucleotide + Diphosphate in the cytosol. NAPRTase (rev) (EC 2.4.2.11), encoded by k141_681_351.
- L-Aspartate + NAD+ -> 2 H+ + Iminoaspartate + NADH in the cytosol. L-aspartate oxidase (EC 1.4.1.21), no gene assigned.

Other
- H+ + Ammonia <-> Ammonium in the cytosol. Ammomnium proton dissociation, spontaneous (no gene).

Biomass and maintenance functions
- ATP + H2O -> ADP + H+ + Phosphate in the cytosol. Nucleoside-triphosphatase (ATP) (EC 3.6.1.15, 3.6.1.3, 3.6.1.5, 3.6.1.8, 3.6.3.1, 3.6.3.10, 3.6.3.11, 3.6.3.12, 3.6.3.14, 3.6.3.15, 3.6.3.16, 3.6.3.17, 3.6.3.18, 3.6.3.19, 3.6.3.2, 3.6.3.20, 3.6.3.21, 3.6.3.22, 3.6.3.23, 3.6.3.24, 3.6.3.25, 3.6.3.26, 3.6.3.27, 3.6.3.28, 3.6.3.29, 3.6.3.3, 3.6.3.30, 3.6.3.31, 3.6.3.32, 3.6.3.33, 3.6.3.34, 3.6.3.35, 3.6.3.36, 3.6.3.37, 3.6.3.38, 3.6.3.39, 3.6.3.4, 3.6.3.40, 3.6.3.41, 3.6.3.42, 3.6.3.43, 3.6.3.44, 3.6.3.46, 3.6.3.47, 3.6.3.48, 3.6.3.49, 3.6.3.5, 3.6.3.50, 3.6.3.51, 3.6.3.52, 3.6.3.53, 3.6.3.54, 3.6.3.6, 3.6.3.7, 3.6.3.8, 3.6.3.9, 3.6.4.1, 3.6.4.10, 3.6.4.11, 3.6.4.12, 3.6.4.13, 3.6.4.2, 3.6.4.3, 3.6.4.4, 3.6.4.5, 3.6.4.6, 3.6.4.7, 3.6.4.8, 3.6.4.9), encoded by k141_274_92 or k141_414_92.
- ATP + H2O -> ADP + H+ + Phosphate in the cytosol. ATP maintenance requirement (EC 3.6.1.15, 3.6.1.3, 3.6.1.5), no gene assigned.

Porphyrin and chlorophyll metabolism
- Dihydrosirohydrochlorin + NADP+ -> H+ + NADPH + Sirohydrochlorin in the cytosol. PC2DHG, encoded by k141_645_249.

Gluconeogenesis
- H+ + Lipoamide + Pyruvate -> S-Acetyldihydrolipoamide + CO2 in the cytosol. Pyruvate dehydrogenase (lipoamide) (EC 1.2.4.1), encoded by k141_299_79 or (k141_299_79 and k141_811_91).
- S-Acetyldihydrolipoamide + CoA <-> Acetyl-CoA + Dihydrolipoamide in the cytosol. Pyruvate dehydrogenase (dihydrolipoamide) reversible (EC 2.3.1.12, 2.3.1.168), encoded by k141_299_80 or k141_811_91.

Phenylalanine metabolism
- H2O + O2 + Phenethylamine -> Hydrogen peroxide + Ammonium + Phenylacetaldehyde in the cytosol. Phenethylamine oxidase (EC 1.4.3.21, 1.4.3.22, 1.4.3.4, 1.4.3.6), no gene assigned.
- FAD + H2O + D-phenylalanine + 2 H+ -> FADH2 + Ammonium + Phenylpyruvate in the cytosol. D Amino acid dehydrogenase  phe D, encoded by k141_645_215.

Aromatic Compounds Degradation, Phenylacetyl CoA Catabolom
- H2O + Phenethylamine + Pyrroloquinoline-quinone -> Ammonium + Phenylacetaldehyde + Reduced pyrroloquinoline-quinone in the periplasm. Phenethylamine pqq  oxidoreductase  deaminating, no gene assigned.
- H+ + Phenylpyruvate -> CO2 + Phenylacetaldehyde in the cytosol. Phenylpyruvate decarboxylase (EC 4.1.1.-, 4.1.1.43), encoded by k141_681_224.

Pyruvate metabolism/TCA Reactions
- Bicarbonate + Phosphoenolpyruvate -> Oxaloacetate + Phosphate in the cytosol. Phosphoenolpyruvate carboxylase, encoded by k141_111_21.

Glyoxylate Biosynthesis
- L 1 Pyrroline 3 hydroxy 5 carboxylate + H2O + H+ <-> L 4 Hydroxyglutamate semialdehyde in the cytosol. PHCHGS, no gene assigned.

CoA Biosynthesis
- D-4'-Phosphopantothenate + ATP + L-Cysteine -> N-((R)-4-Phosphopantothenoyl)-L-cysteine + AMP + H+ + Diphosphate in the cytosol. 4'-Phosphopantothenate:L-cysteine ligase (EC 6.3.2.5), encoded by k141_111_100.

Translation
- Alpha-D-Ribose 5-phosphate + Uracil -> H2O + Pseudouridine 5 phosphate in the cytosol. Pseudouridylate synthase, encoded by k141_436_80 or k141_681_217.

Vitamin B6 metabolism
- O2 + Pyridoxine -> Hydrogen peroxide + Pyridoxal in the cytosol. Pyridoxine oxidase (EC 1.1.3.12, 1.4.3.5), encoded by k141_645_267 or k141_645_339.

Pyridoxine Metabolism
- 2 Hydrogen peroxide + Pyridoxamine -> 2 H2O + Ammonium + 0.5 O2 + Pyridoxal in the cytosol. Pyridoxal oxidase (EC 1.4.3.5), encoded by k141_645_339.

Raffinose Metabolism
- H2O + Raffinose -> D-Fructose + Melibiose in the cytosol. Raffinose hydrolyzing enzyme (EC 3.2.1.26), encoded by k141_613_140.

Pentose and glucuronate interconversions
- ATP + D-Ribulose -> ADP + H+ + D-Ribulose 5-phosphate in the cytosol. D-ribulokinase (D-ribulose) (EC 2.7.1.16, 2.7.1.47), encoded by k141_794_118.

superoxide radicals degradation
- 2 H+ + 2 Superoxide anion -> Hydrogen peroxide + O2 in the periplasm. Superoxide dismutase (EC 1.15.1.1), encoded by k141_645_395.

Glycogen and sucrose metabolism
- D-Fructose 6-phosphate + UDPglucose -> H+ + Sucrose 6-phosphate + UDP in the cytosol. Sucrose phosphate synthase (EC 2.4.1.14), encoded by k141_111_86.

FUM transport
- Fumarate [extracellular space] + Succinate [cytosol] <-> Fumarate [cytosol] + Succinate [extracellular space]. Succinate:fumarate antiporter, encoded by k141_2_48.

Sulfur Cysteine and methionine metabolism
- 6 Reduced ferredoxin + 8 H+ + Sulfite -> 6 Oxidized ferredoxin + 3 H2O + Hydrogen sulfide in the cytosol. Ferredoxin-sulfite reductase (EC 1.8.7.1), encoded by k141_613_193.

Thiamin Biosynthesis
- L-Cysteine + 1-deoxy-D-xylulose + L-Tyrosine -> 4-Hydroxy-benzyl alcohol + 4-Methyl-5-(2-hydroxyethyl)-thiazole + CO2 + H2O + 2 H+ + Ammonium + Pyruvate in the cytosol. THZSN, encoded by k141_1016_46.

Aminosugar metabolism
- H2O + UDP-N-acetyl-D-glucosamine <-> N-Acetyl-D-mannosamine + H+ + UDP in the cytosol. UDP-N-acetyl-D-glucosamine 2-epimerase (Hydrolysis) (EC 3.2.1.183, 5.1.3.14, 5.1.3.7), encoded by k141_111_78 or k141_274_129 or k141_801_8.
- UDP-N-acetyl-D-glucosamine <-> UDP-N-acetyl-D-galactosamine in the cytosol. UDP-N-acetylglucosamine 4-epimerase (EC 5.1.3.2, 5.1.3.7), encoded by k141_111_78 or k141_299_133.

UREA CYCLE
- H2O + 2 H+ + Urea -> CO2 + 2 Ammonium in the cytosol. Urease (EC 3.5.1.5), encoded by (k141_834_34 and k141_834_35) or (k141_834_37 and k141_834_39) or (k141_834_34 and k141_834_37 and k141_834_39) or (k141_834_37 and k141_834_38 and k141_834_39) or (k141_834_34 and k141_834_37 and k141_834_38 and k141_834_39) or (k141_834_34 and k141_834_35 and k141_834_36 and k141_834_37 and k141_834_38 and k141_834_39 and k141_834_40).